# Lipoic acid metabolism - Escherichia coli O55:H7 CB9615 (EPEC)
KEGG pathway eok00785
Organism: Escherichia coli O55:H7 CB9615 (EPEC) (Prokaryotes > Bacteria > Enterobacteria > Escherichia)
Derived from the reference map by orthology, which does not show that the pathway is active here.
Class: Metabolism > Metabolism of cofactors and vitamins

[Pyruvate oxidation, pyruvate => acetyl-CoA (module M00307, complete in this genome)]
1) Pyruvate + Thiamin diphosphate => 2-(alpha-Hydroxyethyl)thiamine diphosphate. Pyruvate + Thiamin diphosphate <=> 2-(alpha-Hydroxyethyl)thiamine diphosphate + CO2 (R00014, EC 1.2.4.1). Catalysed by pyruvate dehydrogenase E1 component: aceE (G2583_0118).
2) 2-(alpha-Hydroxyethyl)thiamine diphosphate + Enzyme N6-(lipoyl)lysine <=> [Dihydrolipoyllysine-residue acetyltransferase] S-acetyldihydrolipoyllysine + Thiamin diphosphate (R03270, EC 1.2.4.1). Catalysed by pyruvate dehydrogenase E1 component: aceE.
3) [Dihydrolipoyllysine-residue acetyltransferase] S-acetyldihydrolipoyllysine => Acetyl-CoA + Enzyme N6-(dihydrolipoyl)lysine. Acetyl-CoA + Enzyme N6-(dihydrolipoyl)lysine <=> CoA + [Dihydrolipoyllysine-residue acetyltransferase] S-acetyldihydrolipoyllysine (R02569, EC 2.3.1.12). Catalysed by pyruvate dehydrogenase E2 component (dihydrolipoyllysine-residue acetyltransferase): aceF (G2583_0119).
* Alternative to steps 1-3: Pyruvate => Acetyl-CoA. Pyruvate + CoA + NAD+ <=> Acetyl-CoA + CO2 + NADH + H+ (R00209, EC 1.2.1.104). Catalysed by pyruvate dehydrogenase E1 component: aceE; dihydrolipoyl dehydrogenase: lpd (G2583_0120); pyruvate dehydrogenase E2 component (dihydrolipoyllysine-residue acetyltransferase): aceF. Alternatively: 2 Reduced ferredoxin + Acetyl-CoA + CO2 + 2 H+ <=> 2 Oxidized ferredoxin + Pyruvate + CoA (R01196, EC 1.2.7.1). Catalysed by pyruvate-ferredoxin/flavodoxin oxidoreductase: ydbK (G2583_1754). Alternatively: Pyruvate + CoA + Oxidized flavodoxin <=> Acetyl-CoA + CO2 + Reduced flavodoxin (R10866, EC 1.2.8.1). Catalysed by pyruvate-ferredoxin/flavodoxin oxidoreductase: ydbK.
4) Enzyme N6-(dihydrolipoyl)lysine <=> Enzyme N6-(lipoyl)lysine. Enzyme N6-(dihydrolipoyl)lysine + NAD+ <=> Enzyme N6-(lipoyl)lysine + NADH + H+ (R07618, EC 1.8.1.4). Catalysed by dihydrolipoyl dehydrogenase: lpd.

[Lipoic acid biosynthesis, plants and bacteria, octanoyl-ACP => dihydrolipoyl-E2/H (module M00881, complete in this genome)]
1) Octanoyl-[acp] => [Lipoyl-carrier protein E2]-N6-octanoyl-L-lysine. Octanoyl-[acp] + Lipoyl-carrier protein E2 <=> [Lipoyl-carrier protein E2]-N6-octanoyl-L-lysine + Acyl-carrier protein (R12427, EC 2.3.1.181). Catalysed by lipoyl(octanoyl) transferase: lipB (G2583_0793).
2) [Lipoyl-carrier protein E2]-N6-octanoyl-L-lysine => Enzyme N6-(dihydrolipoyl)lysine. [Lipoyl-carrier protein E2]-N6-octanoyl-L-lysine + [Fe-S] cluster scaffold protein carrying a [4Fe-4S]2+ cluster + 2 S-Adenosyl-L-methionine + 2 Reduced [2Fe-2S] ferredoxin + 8 H+ <=> Enzyme N6-(dihydrolipoyl)lysine + [Fe-S] cluster scaffold protein + 2 Hydrogen sulfide + 4 Fe2+ + 2 L-Methionine + 2 5'-Deoxyadenosine + 2 Oxidized [2Fe-2S] ferredoxin (R12423, EC 2.8.1.8). Catalysed by lipoyl synthase: lipA (G2583_0791).
3) From the substrate of step 1: Octanoyl-[acp] => [Glycine cleavage system H]-N6-octanoyl-L-lysine. Octanoyl-[acp] + Glycine cleavage system H <=> [Glycine cleavage system H]-N6-octanoyl-L-lysine + Acyl-carrier protein (R12428, EC 2.3.1.181). Catalysed by lipoyl(octanoyl) transferase: lipB.
4) [Glycine cleavage system H]-N6-octanoyl-L-lysine => Dihydrolipoylprotein. [Glycine cleavage system H]-N6-octanoyl-L-lysine + [Fe-S] cluster scaffold protein carrying a [4Fe-4S]2+ cluster + 2 S-Adenosyl-L-methionine + 2 Reduced [2Fe-2S] ferredoxin + 8 H+ <=> Dihydrolipoylprotein + [Fe-S] cluster scaffold protein + 2 Hydrogen sulfide + 4 Fe2+ + 2 L-Methionine + 2 5'-Deoxyadenosine + 2 Oxidized [2Fe-2S] ferredoxin (R12424, EC 2.8.1.8). Catalysed by lipoyl synthase: lipA.

[Glycine cleavage system (module M00621, complete in this genome)]
1) Glycine + Lipoylprotein <=> [Protein]-S8-aminomethyldihydrolipoyllysine + CO2 (R03425, EC 1.4.4.2). Catalysed by glycine cleavage system P protein (glycine dehydrogenase): gcvP (G2583_3555).
2) [Protein]-S8-aminomethyldihydrolipoyllysine + Tetrahydrofolate <=> Dihydrolipoylprotein + 5,10-Methylenetetrahydrofolate + Ammonia (R04125, EC 2.1.2.10). Catalysed by glycine cleavage system T protein (aminomethyltransferase): gcvT (G2583_3557).
3) Dihydrolipoylprotein <=> Lipoylprotein. Dihydrolipoylprotein + NAD+ <=> Lipoylprotein + NADH + H+ (R03815, EC 1.8.1.4). Catalysed by dihydrolipoyl dehydrogenase: lpd.
4) From the substrate of step 2: Glycine + Tetrahydrofolate => Ammonia + 5,10-Methylenetetrahydrofolate. Glycine + Tetrahydrofolate + NAD+ <=> 5,10-Methylenetetrahydrofolate + Ammonia + CO2 + NADH + H+ (R01221, EC 1.4.1.27). Catalysed by glycine cleavage system P protein (glycine dehydrogenase): gcvP; dihydrolipoyl dehydrogenase: lpd; glycine cleavage system T protein (aminomethyltransferase): gcvT; glycine cleavage system H protein: gcvH (G2583_3556).

[Further reactions]
* 2-Oxoglutarate + Thiamin diphosphate => 3-Carboxy-1-hydroxypropyl-ThPP. 2-Oxoglutarate + Thiamin diphosphate <=> 3-Carboxy-1-hydroxypropyl-ThPP + CO2 (R00621, EC 1.2.4.2). Catalysed by 2-oxoglutarate dehydrogenase E1 component: sucA (G2583_0881).
* 3-Carboxy-1-hydroxypropyl-ThPP + Enzyme N6-(lipoyl)lysine <=> [Dihydrolipoyllysine-residue succinyltransferase] S-succinyldihydrolipoyllysine + Thiamin diphosphate (R03316, EC 1.2.4.2). Catalysed by 2-oxoglutarate dehydrogenase E1 component: sucA.
* [Dihydrolipoyllysine-residue succinyltransferase] S-glutaryldihydrolipoyllysine => Enzyme N6-(dihydrolipoyl)lysine + Glutaryl-CoA. Glutaryl-CoA + Enzyme N6-(dihydrolipoyl)lysine <=> CoA + [Dihydrolipoyllysine-residue succinyltransferase] S-glutaryldihydrolipoyllysine (R02571, EC 2.3.1.61). Catalysed by 2-oxoglutarate dehydrogenase E2 component (dihydrolipoamide succinyltransferase): sucB (G2583_0882).
* [Dihydrolipoyllysine-residue succinyltransferase] S-succinyldihydrolipoyllysine => Succinyl-CoA + Enzyme N6-(dihydrolipoyl)lysine. Succinyl-CoA + Enzyme N6-(dihydrolipoyl)lysine <=> CoA + [Dihydrolipoyllysine-residue succinyltransferase] S-succinyldihydrolipoyllysine (R02570, EC 2.3.1.61). Catalysed by 2-oxoglutarate dehydrogenase E2 component (dihydrolipoamide succinyltransferase): sucB.

[Modules complete in this genome]
* Glycine cleavage system (M00621)
* Pyruvate oxidation, pyruvate => acetyl-CoA (M00307)
* Lipoic acid biosynthesis, plants and bacteria, octanoyl-ACP => dihydrolipoyl-E2/H (M00881)
